Tyrosine metabolism - Cereibacter sphaeroides ATCC 17025
KEGG pathway rsq00350
Organism: Cereibacter sphaeroides ATCC 17025 (Prokaryotes > Bacteria > Alphaproteobacteria > Cereibacter)
Genes are placed on KEGG's reference pathway by orthology. The organism may not use every step.
Class: Metabolism > Amino acid metabolism

[Reactions]
  L-Tyrosine <=> 3-(4-Hydroxyphenyl)pyruvate. L-Tyrosine + 2-Oxoglutarate <=> 3-(4-Hydroxyphenyl)pyruvate + L-Glutamate (R00734, EC 2.6.1.1, 2.6.1.9). Catalysed by aspartate aminotransferase: Rsph17025_0412, Rsph17025_2058; aspartate aminotransferase: Rsph17025_0121; histidinol-phosphate aminotransferase: Rsph17025_3083, Rsph17025_2213.
  L-Tyrosine <=> Phenol. L-Tyrosine + H2O <=> Phenol + Pyruvate + Ammonia (R00728, EC 4.1.99.2). Catalysed by tyrosine phenol-lyase: Rsph17025_3640.
  3-Fumarylpyruvate => Pyruvate + Fumarate. 3-Fumarylpyruvate + H2O <=> Fumarate + Pyruvate (R01085, EC 3.7.1.20). Catalysed by fumarylpyruvate hydrolase: Rsph17025_3042.
  2,4-Dihydroxyhept-2-enedioate => Succinate semialdehyde. Succinate semialdehyde + Pyruvate <=> 2,4-Dihydroxyhept-2-enedioate (R01647, EC 4.1.2.52). Catalysed by 4-hydroxy-2-oxoheptanedioate aldolase: Rsph17025_1540.
  Succinate semialdehyde => Succinate. Succinate semialdehyde + NAD+ + H2O <=> Succinate + NADH + H+ (R00713, EC 1.2.1.16). Catalysed by succinate-semialdehyde dehydrogenase / glutarate-semialdehyde dehydrogenase: Rsph17025_0213.
  Succinate semialdehyde => Succinate. Succinate semialdehyde + NADP+ + H2O <=> Succinate + NADPH + H+ (R00714, EC 1.2.1.16, 1.2.1.79). Catalysed by succinate-semialdehyde dehydrogenase / glutarate-semialdehyde dehydrogenase: Rsph17025_0213.
  3,4-Dihydroxyphenylethyleneglycol <=> 3,4-Dihydroxymandelaldehyde. 3,4-Dihydroxyphenylethyleneglycol + NAD+ <=> 3,4-Dihydroxymandelaldehyde + NADH + H+ (R04880, EC 1.1.1.1). Catalysed by S-(hydroxymethyl)glutathione dehydrogenase / alcohol dehydrogenase: Rsph17025_1947.
